A KEGG organism pathway
Organism: Saccharolobus islandicus L.S.2.15 (Prokaryotes > Archaea > Thermoproteota > Saccharolobus)
Projected from a reference pathway through KEGG orthologs, so not all of it need apply to this organism.

Reactions:
- D-Ribose 5-phosphate + D-Glyceraldehyde 3-phosphate + L-Glutamine => Pyridoxal phosphate. D-Ribose 5-phosphate + D-Glyceraldehyde 3-phosphate + L-Glutamine <=> Pyridoxal phosphate + L-Glutamate + 3 H2O + Orthophosphate (R10089, EC 4.3.3.6). Catalysed by pyridoxal 5'-phosphate synthase pdxS subunit: LS215_1667; pyridoxal 5'-phosphate synthase pdxT subunit: LS215_1666.
- O-Phospho-4-hydroxy-L-threonine => 4-Hydroxy-L-threonine. O-Phospho-4-hydroxy-L-threonine + H2O <=> 4-Hydroxy-L-threonine + Orthophosphate (R05086, EC 4.2.3.1). Catalysed by threonine synthase: LS215_1427, LS215_1741.

The pathway described above: Vitamin B6 metabolism - Saccharolobus islandicus L.S.2.15
KEGG pathway sis00750
Class: Metabolism > Metabolism of cofactors and vitamins

Modules complete in this genome:
- Pyridoxal phosphate biosynthesis, R5P + glyceraldehyde-3P + glutamine => pyridoxal-P (M00916)
